Degradation of aromatic compounds - Kribbella flavida
KEGG pathway kfl01220
Organism: Kribbella flavida (Prokaryotes > Bacteria > Actinomycetota > Kribbella)
Projected from a reference pathway through KEGG orthologs, so not all of it need apply to this organism.
Class: Pathway map

## Reactions
- 2-Hydroxymuconate semialdehyde => 2-Hydroxymuconate. 2-Hydroxymuconate semialdehyde + NAD+ + H2O <=> 2-Hydroxymuconate + NADH + H+ (R02762, EC 1.2.1.85). Catalysed by aminomuconate-semialdehyde/2-hydroxymuconate-6-semialdehyde dehydrogenase: Kfla_5493.
- 2-Hydroxymuconate <=> gamma-Oxalocrotonate (R03966, EC 5.3.2.6). Catalysed by 4-oxalocrotonate tautomerase: Kfla_4174.
- 2-Hydroxy-5-methyl-cis,cis-muconic semialdehyde => 2-Hydroxy-5-methyl-cis,cis-muconate. 2-Hydroxy-5-methyl-cis,cis-muconic semialdehyde + NAD+ + H2O <=> 2-Hydroxy-5-methyl-cis,cis-muconate + NADH + H+ (R05353, EC 1.2.1.85). Catalysed by aminomuconate-semialdehyde/2-hydroxymuconate-6-semialdehyde dehydrogenase: Kfla_5493.
- 2-Hydroxy-5-methyl-cis,cis-muconate <=> 2-Oxo-5-methyl-cis-muconate (R05389, EC 5.3.2.6). Catalysed by 4-oxalocrotonate tautomerase: Kfla_4174.
- trans-Cinnamate => cis-3-(3-Carboxyethenyl)-3,5-cyclohexadiene-1,2-diol. trans-Cinnamate + Oxygen + NADH + H+ <=> cis-3-(3-Carboxyethenyl)-3,5-cyclohexadiene-1,2-diol + NAD+ (R06783, EC 1.14.12.19). Catalysed by 3-phenylpropionate/trans-cinnamate dioxygenase ferredoxin reductase component: Kfla_2507; 3-phenylpropionate/trans-cinnamate dioxygenase ferredoxin component: Kfla_3280.
- trans-3-Hydroxycinnamate => trans-2,3-Dihydroxycinnamate. trans-3-Hydroxycinnamate + Oxygen + NADH + H+ <=> trans-2,3-Dihydroxycinnamate + H2O + NAD+ (R06787, EC 1.14.13.127). Catalysed by 3-(3-hydroxy-phenyl)propionate hydroxylase: Kfla_3146.
- 2-Oxo-2,3-dihydrofuran-5-acetate => 3-Oxoadipate. 2-Oxo-2,3-dihydrofuran-5-acetate + H2O <=> 3-Oxoadipate (R02991, EC 3.1.1.24). Catalysed by 3-oxoadipate enol-lactonase: Kfla_2310.
- epsilon-Caprolactone => 6-Hydroxyhexanoic acid. epsilon-Caprolactone + H2O <=> 6-Hydroxyhexanoic acid (R03751, EC 3.1.1.17). Catalysed by gluconolactonase: Kfla_1402.
- Adipate semialdehyde => Adipate. Adipate semialdehyde + NADP+ + H2O <=> Adipate + NADPH + H+ (R05099, EC 1.2.1.4). Catalysed by NADP-dependent aldehyde dehydrogenase: Kfla_6632.
- 3-(3-Hydroxyphenyl)propanoic acid => 3-(2,3-Dihydroxyphenyl)propanoate. 3-(3-Hydroxyphenyl)propanoic acid + Oxygen + NADH + H+ <=> 3-(2,3-Dihydroxyphenyl)propanoate + H2O + NAD+ (R06786, EC 1.14.13.127). Catalysed by 3-(3-hydroxy-phenyl)propionate hydroxylase: Kfla_3146.
- Phenylpropanoate => cis-3-(Carboxy-ethyl)-3,5-cyclo-hexadiene-1,2-diol. Phenylpropanoate + Oxygen + NADH + H+ <=> cis-3-(Carboxy-ethyl)-3,5-cyclo-hexadiene-1,2-diol + NAD+ (R06782, EC 1.14.12.19). Catalysed by 3-phenylpropionate/trans-cinnamate dioxygenase ferredoxin reductase component: Kfla_2507; 3-phenylpropionate/trans-cinnamate dioxygenase ferredoxin component: Kfla_3280.
